One subsystem of SRR9274842.asm1 (Gibbons-Lab/2021_microbiome_course_data), a genome-scale metabolic model of an organism or community that the file does not name: 5 reactions and 5 genes.
The model file names no subsystems; reactions are grouped by the subsystem or pathway that their identifiers have in BiGG, VMH, KEGG or MetaCyc, so a group may be only a fragment of its pathway.

1. Dihydropyrimidinase (5,6-dihydrouracil), EC 3.5.2.2
   5,6-dihydrouracil + H2O -> N-Carbamoyl-beta-alanine + H+  (cytosol)
   Genes: k141_320_45 or k141_391_71

2. Dihydropyrimidinase (dihydrothymine), EC 3.5.2.2
   5,6-Dihydrothymine + H2O -> 3-Ureidoisobutyrate + H+  (cytosol)
   Genes: k141_320_45

3. Beta-ureidopropionase (D-3-amino-isobutanoate forming)
   3-Ureidoisobutyrate + H2O + 2 H+ -> D-3-Amino-isobutanoate + CO2 + Ammonium  (cytosol)
   Genes: k141_465_7

4. Dihydrouracil dehydrogenase (NADP), EC 1.3.1.2
   5,6-dihydrouracil + Nicotinamide adenine dinucleotide phosphate <-> H+ + Nicotinamide adenine dinucleotide phosphate - reduced + Uracil  (cytosol)
   Genes: k141_100_79 or (k141_100_79 and k141_541_35)

5. Dihydrothymin dehydrogenase (NADP), EC 1.3.1.2
   5,6-Dihydrothymine + Nicotinamide adenine dinucleotide phosphate <-> H+ + Nicotinamide adenine dinucleotide phosphate - reduced + Thymine  (cytosol)
   Genes: k141_100_79 or (k141_100_79 and k141_541_35)

Subsystem: Pyrimidine catabolism